Pathway: RNA polymerase - Pseudomonas sp. HN11
KEGG pathway pshn03020
Organism: Pseudomonas sp. HN11 (Prokaryotes > Bacteria > other Gammaproteobacteria > Pseudomonas)
Projected from a reference pathway through KEGG orthologs, so not all of it need apply to this organism.
Only part of this genome's gene assignments is listed here.
Class: Genetic Information Processing > Transcription

## Genes
* rpoA (LVW35_25575): DNA-directed RNA polymerase subunit alpha [K03040; EC 2.7.7.6]
* rpoB (LVW35_25735): DNA-directed RNA polymerase subunit beta [K03043; EC 2.7.7.6]
* rpoC (LVW35_25730): DNA-directed RNA polymerase subunit beta' [K03046; EC 2.7.7.6]
* rpoZ (LVW35_28165): DNA-directed RNA polymerase subunit omega [K03060; EC 2.7.7.6]
